Heme degradation in Homo sapiens
Subsystem of blankName (QuantitativeBiology/ai-hackathon-humangem), a genome-scale metabolic model of Homo sapiens. It holds 3 reactions and 3 genes.

reaction | equation | compartment | EC | gene rule | PMID
Heme Oxygenase 1 | 5 H+ + heme + 3 NADPH + 3 O2 -> biliverdin + CO + Fe2+ + 3 H2O + 3 NADP+ | cytosol | 1.14.99.3 | HMOX1 or HMOX2 | 16356137
Bilirubin Di-Glucuronide Production | bilirubin-monoglucuronoside + UDP-glucuronate -> bilirubin-bisglucuronoside + UDP | endoplasmic reticulum | - | UGT1A8 | 6806320, 19880533
UDP-Glucuronosyltransferase 1-10 Precursor, Cytosol | bilirubin + UDP-glucuronate <-> bilirubin-monoglucuronoside + UDP | cytosol | - | - | 21749716